AGORA2 Salmonella enterica subsp enterica serovar Enteritidis str 648901 16 16: Lipopolysaccharide biosynthesis
Organism: Salmonella enterica subsp enterica serovar Enteritidis str 648901 16 16
30 reactions and 30 genes.

1. 3-deoxy-D-manno-octulosonic-acid 8-phosphate synthease, reversible (KDOPSr), EC 2.5.1.55
   D-Arabinose 5-phosphate + H2O + Phosphoenolpyruvate <=> 3-Deoxy-D-manno-octulosonate 8-phosphate + phosphate  (cytosol)
   Genes: SEEE1616_RS33340

2. 3-deoxy-manno-octulosonate-8-phosphatase (KDOPP), EC 3.1.3.45
   H2O + 3-Deoxy-D-manno-octulosonate 8-phosphate => 3-Deoxy-D-manno-2-octulosonate + phosphate  (cytosol)
   Genes: WP_000030032.1 or SEEE1616_RS41835

3. 3-deoxy-manno-octulosonate cytidylyltransferase (KDOCT2), EC 2.7.7.38
   CTP + 3-Deoxy-D-manno-2-octulosonate => CMP-3-deoxy-D-manno-octulosonate + Diphosphate  (cytosol)
   Genes: (WP_000011576.1 or SEEE1616_RS38370) or (SEEE1616_RS35255 or WP_000922422.1)

4. 3-deoxy-D-manno-octulosonic acid transferase (CDOSKT), EC 2.4.99.13
   CMP-3-deoxy-D-manno-octulosonate + KDO-lipid IV(A) <=> CMP + H+ + KDO(2)-lipid IV(A)  (cytosol)

5. Endotoxin Synthesis (lauroyl transferase) (EDTXS1), EC 2.3.1.-
   Dodecanoyl-ACP (n-C12:0ACP) + KDO(2)-lipid IV(A) => acyl carrier protein + KDO(2)-lipid IV(A) with laurate  (cytosol)
   Genes: SEEE1616_RS25865 or SEEE1616_RS28790 or WP_000163977.1 or SEEE1616_RS43520

6. Endotoxin Synthesis (myristoyl transferase) (EDTXS2), EC 2.3.1.-
   KDO(2)-lipid IV(A) with laurate + Myristoyl-ACP (n-C14:0ACP) => acyl carrier protein + KDO(2)-lipid (A)  (cytosol)
   Genes: WP_000448401.1

7. heptosyltransferase I (LPS core synthesis) (HEPT1), EC 2.4.1.-
   ADP-L-glycero-D-manno-heptose + KDO(2)-lipid (A) => ADP + H+ + heptosyl-kdo2-lipidA  (cytosol)
   Genes: SEEE1616_RS30325

8. heptosyltransferase II (LPS core synthesis) (HEPT2), EC 2.4.1.-
   ADP-L-glycero-D-manno-heptose + heptosyl-kdo2-lipidA => ADP + H+ + heptosyl-heptosyl-kdo2-lipidA  (cytosol)
   Genes: SEEE1616_RS30330

9. LPS heptose kinase I (LPS core synthesis) (HEPK1), EC 2.7.1.166
   ATP + heptosyl-heptosyl-kdo2-lipidA => ADP + H+ + phospho-heptosyl-heptosyl-kdo2-lipidA  (cytosol)
   Genes: SEEE1616_RS30290

10. heptosyltransferase III (LPS core synthesis) (HEPT3), EC 2.4.1.-
   ADP-L-glycero-D-manno-heptose + phospho-heptosyl-heptosyl-kdo2-lipidA => ADP + H+ + heptosyl-phospho-heptosyl-heptosyl-kdo2-lipidA  (cytosol)
   Genes: SEEE1616_RS30280

11. LPS heptose kinase II (LPS core synthesis) (HEPK2), EC 2.7.1.167
   ATP + heptosyl-phospho-heptosyl-heptosyl-kdo2-lipidA => ADP + H+ + phospho-heptosyl-phospho-heptosyl-heptosyl-kdo2-lipidA  (cytosol)
   Genes: SEEE1616_RS30310

12. 3-deoxy-D-manno-octulosonic acid transferase III (LPS core biosynthesis) (MOAT3C), EC 2.4.99.12
   CMP-3-deoxy-D-manno-octulosonate + phospho-heptosyl-phospho-heptosyl-heptosyl-kdo2-lipidA => CMP + H+ + kdo-phospho-heptosyl-phospho-heptosyl-heptosyl-kdo2-lipidA  (cytosol)
   Genes: SEEE1616_RS30315

13. rhamnosyltransferase I (LPS core biosynthesis) (RHAT1), EC 2.4.1.-
   dTDP-L-rhamnose + kdo-phospho-heptosyl-phospho-heptosyl-heptosyl-kdo2-lipidA => dTDP + H+ + inner core oligosaccharide lipid A (E coli)  (cytosol)

14. glucosyltransferase I (LPS core synthesis) (GLCTR1), EC 2.4.1.-
   inner core oligosaccharide lipid A (E coli) + UDPglucose => glucosyl-inner core oligosaccharide lipid A + H+ + UDP  (cytosol)
   Genes: SEEE1616_RS30285

15. galactosyltransferase I (LPS core synthesis) (GALT1), EC 2.4.1.-
   glucosyl-inner core oligosaccharide lipid A + UDPglucose => galactosyl-glucosyl-inner core oligosaccharide lipid A + H+ + UDP  (cytosol)
   Genes: SEEE1616_RS30295

16. glucosyltransferase II (LPS core synthesis) (GLCTR2), EC 2.4.1.-
   galactosyl-glucosyl-inner core oligosaccharide lipid A + UDPglucose => glucosyl-galactosyl-glucosyl-inner core oligosaccharide lipid A + H+ + UDP  (cytosol)

17. glucosyltransferase III (LPS core synthesis) (GLCTR3), EC 2.4.1.-
   glucosyl-galactosyl-glucosyl-inner core oligosaccharide lipid A + UDPglucose => glucosyl-glucosyl-galactosyl-glucosyl-inner core oligosaccharide lipid A + H+ + UDP  (cytosol)

18. heptosyltransferase IV (LPS core synthesis) (HEPT4), EC 2.4.1.56
   ADP-L-glycero-D-manno-heptose + glucosyl-glucosyl-galactosyl-glucosyl-inner core oligosaccharide lipid A => ADP + core oligosaccharide lipid A + H+  (cytosol)
   Genes: SEEE1616_RS30320

19. 3-deoxy-D-manno-octulosonic acid transferase (MOAT), EC 2.4.99.12
   CMP-3-deoxy-D-manno-octulosonate + 2,3,23-Tetrakis(beta-hydroxymyristoyl)-D-glucosaminyl-1,6-beta-D-glucosamine 1,4-bisphosphate => CMP + H+ + KDO-lipid IV(A)  (cytosol)

20. sedoheptulose 7-phosphate isomerase (reversible) (S7PIr), EC 5.3.1.-
   Sedoheptulose 7-phosphate <=> D-Glycero-D-manno-heptose 7-phosphate  (cytosol)

21. D-glycero-D-manno-heptose 7-phosphate kinase (GMHEPK), EC 2.7.1.167, 2.7.7.70
   ATP + D-Glycero-D-manno-heptose 7-phosphate => ADP + D-Glycero-D-manno-heptose 1,7-bisphosphate + H+  (cytosol)

22. D-glycero-D-manno-heptose 1,7-bisphosphate phosphatase (GMHEPPA), EC 3.1.3.82, 3.1.3.83
   D-Glycero-D-manno-heptose 1,7-bisphosphate + H2O => D-Glycero-D-manno-heptose 1-phosphate + phosphate  (cytosol)
   Genes: SEEE1616_RS35375

23. D-glycero-D-manno-hepose 1-phosphate adenyltransferase (GMHEPAT), EC 2.7.1.167, 2.7.7.70
   ATP + D-Glycero-D-manno-heptose 1-phosphate + H+ => ADP-D-glycero-D-manno-heptose + Diphosphate  (cytosol)

24. ADP-D-glycero-D-manno-heptose epimerase (AGMHE), EC 5.1.3.20
   ADP-D-glycero-D-manno-heptose => ADP-L-glycero-D-manno-heptose  (cytosol)
   Genes: SEEE1616_RS30335

25. dTDP-4-dehydrorhamnose reductase, reversible (TDPDRRr), EC 1.1.1.133
   dTDP-4-dehydro-6-deoxy-L-mannose(2-) + H+ + NADPH <=> dTDP-L-rhamnose + NADP+  (cytosol)
   Genes: SEEE1616_RS43270 or SEEE1616_RS43270

26. UDP-3-O-acetylglucosamine deacetylase (UHGADA), EC 3.5.1.108
   H2O + UDP-3-O-(3-hydroxytetradecanoyl)-N-acetylglucosamine => Acetate + UDP-3-O-(3-hydroxytetradecanoyl)-D-glucosamine  (cytosol)
   Genes: WP_000595487.1 or SEEE1616_RS40790

27. UDP-3-O-(3-hydroxymyristoyl)glucosamine acyltransferase (U23GAAT), EC 2.3.1.191
   (R)-3-Hydroxytetradecanoyl-[acyl-carrier protein] + UDP-3-O-(3-hydroxytetradecanoyl)-D-glucosamine => acyl carrier protein + H+ + UDP-2,3-bis(3-hydroxytetradecanoyl)glucosamine  (cytosol)
   Genes: SEEE1616_RS35275

28. Lipid A disaccaride synthase (LPADSS), EC 2.4.1.182
   2,3-Bis(3-hydroxytetradecanoyl)-beta-D-glucosaminyl 1-phosphate + UDP-2,3-bis(3-hydroxytetradecanoyl)glucosamine => H+ + Lipid A Disaccharide + UDP  (cytosol)

29. Tetraacyldisaccharide 4kinase (TDSK), EC 2.7.1.130
   ATP + Lipid A Disaccharide => ADP + H+ + 2,3,23-Tetrakis(beta-hydroxymyristoyl)-D-glucosaminyl-1,6-beta-D-glucosamine 1,4-bisphosphate  (cytosol)
   Genes: WP_000561676.1 or SEEE1616_RS38360

30. UDP-sugar hydrolase (USHD), EC 3.6.1.45
   H2O + UDP-2,3-bis(3-hydroxytetradecanoyl)glucosamine => 2 H+ + 2,3-Bis(3-hydroxytetradecanoyl)-beta-D-glucosaminyl 1-phosphate + UMP  (cytosol)
   Genes: SEEE1616_RS29270